Leptolyngbya_sp.O-77 (paromita98/RECONSTRUCTION-OF-GENOME-SCALE-METABOLIC-MODEL): L-glutamine biosynthesis III
Organism: an organism or community that the file does not name
19 reactions and 7 genes.

1. ATP:pyruvate,phosphate phosphotransferase (rxn00151_c0), EC 2.7.9.1
   Phosphate + Pyruvate + ATP -> PPi + 2 H+ + AMP + Phosphoenolpyruvate  (cytosol)

2. phosphate:oxaloacetate carboxy-lyase (adding phosphate;phosphoenolpyruvate-forming) (rxn00251_c0), EC 4.1.1.31
   H2O + CO2 + Phosphoenolpyruvate -> Phosphate + H+ + Oxaloacetate  (cytosol)
   Genes: NZ_AP017367_1_710088_713105

3. acetyl-CoA:oxaloacetate C-acetyltransferase (thioester-hydrolysing) (rxn00256_c0), EC 2.3.3.3, 2.3.3.16, 2.3.3.1, 4.1.3.7
   H2O + Acetyl-CoA + Oxaloacetate -> H+ + CoA + Citrate  (cytosol)
   Genes: NZ_AP017367_1_415757_414648

4. citrate hydroxymutase (rxn00973_c0), EC 4.2.1.3, 4.2.1.4
   Citrate <-> Isocitrate  (cytosol)
   Genes: NZ_AP017367_1_398996_396423

5. Isocitrate:NADP+ oxidoreductase (decarboxylating) (rxn00198_c0), EC 1.1.1.42
   NADP + Isocitrate -> CO2 + 2-Oxoglutarate + NADPH  (cytosol)
   Genes: NZ_AP017367_1_4127478_4126063

6. L-Glutamate:ferredoxin oxidoreductase (transaminating) (rxn05760_c0), EC 1.4.7.1
   2 H+ + 2-Oxoglutarate + L-Glutamine + 2 Reducedferredoxin -> 2 L-Glutamate + 2 Oxidizedferredoxin  (cytosol)
   Genes: NZ_AP017367_1_404735_401058 or NZ_AP017367_1_5153566_5148902

7. Isocitrate:NAD+ oxidoreductase (decarboxylating) (rxn00505_c0), EC 1.1.1.87, 1.1.1.286
   NAD + Isocitrate -> CO2 + NADH + 2-Oxoglutarate  (cytosol)
   Genes: NZ_AP017367_1_838954_840021

8. Isocitrate:NADP+ oxidoreductase (decarboxylating) (rxn01387_c0), EC 1.1.1.42
   NADP + Isocitrate <-> H+ + NADPH + Oxalosuccinate  (cytosol)
   Genes: NZ_AP017367_1_4127478_4126063

9. oxalosuccinate carboxy-lyase (2-oxoglutarate-forming) (rxn00199_c0), EC 1.1.1.42
   H+ + Oxalosuccinate -> CO2 + 2-Oxoglutarate  (cytosol)
   Genes: NZ_AP017367_1_4127478_4126063

10. Isocitrate:NADP+ oxidoreductase (rxn15278_c0), EC 1.1.1.42
   NADP + D-threo-Isocitric acid <-> H+ + NADPH + Oxalosuccinate  (cytosol)
   Genes: NZ_AP017367_1_4127478_4126063

11. Isocitrate:NADP+ oxidoreductase (rxn15279_c0), EC 1.1.1.42
   NADP + D-erythro-Isocitric acid <-> H+ + NADPH + Oxalosuccinate  (cytosol)
   Genes: NZ_AP017367_1_4127478_4126063

12. isocitrate hydro-lyase (cis-aconitate-forming) (rxn01388_c0), EC 4.2.1.3, 4.2.1.4
   Isocitrate <-> H2O + cis-Aconitate  (cytosol)
   Genes: NZ_AP017367_1_398996_396423

13. citrate hydro-lyase (cis-aconitate-forming) (rxn00974_c0), EC 4.2.1.3, 4.2.1.4
   Citrate <-> H2O + cis-Aconitate  (cytosol)
   Genes: NZ_AP017367_1_398996_396423

14. isocitrate hydro-lyase (cis-aconitate-forming) (rxn15280_c0), EC 4.2.1.3, 4.2.1.4
   D-threo-Isocitric acid <-> H2O + cis-Aconitate  (cytosol)
   Genes: NZ_AP017367_1_398996_396423

15. isocitrate hydro-lyase (cis-aconitate-forming) (rxn15281_c0), EC 4.2.1.3, 4.2.1.4
   D-erythro-Isocitric acid <-> H2O + cis-Aconitate  (cytosol)
   Genes: NZ_AP017367_1_398996_396423

16. citrate hydroxymutase (rxn15171_c0), EC 4.2.1.3, 4.2.1.4
   Citrate <-> D-threo-Isocitric acid  (cytosol)
   Genes: NZ_AP017367_1_398996_396423

17. Isocitrate:NADP+ oxidoreductase (decarboxylating) (rxn15022_c0), EC 1.1.1.42
   NADP + D-threo-Isocitric acid -> CO2 + 2-Oxoglutarate + NADPH  (cytosol)
   Genes: NZ_AP017367_1_4127478_4126063

18. citrate hydroxymutase (rxn15172_c0), EC 4.2.1.3, 4.2.1.4
   Citrate <-> D-erythro-Isocitric acid  (cytosol)
   Genes: NZ_AP017367_1_398996_396423

19. Isocitrate:NADP+ oxidoreductase (decarboxylating) (rxn15023_c0), EC 1.1.1.42
   NADP + D-erythro-Isocitric acid -> CO2 + 2-Oxoglutarate + NADPH  (cytosol)
   Genes: NZ_AP017367_1_4127478_4126063